NAD Metabolism in an organism or community that the file does not name
Subsystem of SRR9275400.asm1 (Gibbons-Lab/2021_microbiome_course_data), a genome-scale metabolic model of an organism or community that the file does not name. It holds 7 reactions and 4 genes.
The model file names no subsystems; reactions are grouped by the subsystem or pathway that their identifiers have in BiGG, VMH, KEGG or MetaCyc, so a group may be only a fragment of its pathway.

- Deamino-NAD+ + H2O → AMP + 2 H+ + Nicotinate D-ribonucleotide in the cytosol. Deamino-NAD+ nucleotidohydrolase (EC 3.6.1.22, 3.6.1.9), encoded by k79_74_1.
- H2O + Nicotinate D-ribonucleotide → Nicotinate D-ribonucleoside + Phosphate in the cytosol. 5'-nucleotidase (EC 3.1.3.-, 3.1.3.5), encoded by k79_113_95.
- ATP + Deamino-NAD+ + L-Glutamine + H2O → AMP + L-Glutamate + H+ + NAD+ + Diphosphate in the cytosol. Nicotinate-mononucleotide adenylyltransferase (EC 6.3.5.1), encoded by k79_283_36.
- H2O + NMN → Phosphate + N Ribosylnicotinamide in the cytosol. Nicotinamide ribonucleotide phosphohydrolase (EC 3.1.3.-, 3.1.3.5), encoded by k79_113_95.
- Phosphate + N Ribosylnicotinamide ⇌ H+ + Nicotinamide + Alpha-D-Ribose 1-phosphate in the cytosol. Purine nucleoside phosphorylase (EC 2.4.2.1), encoded by k79_39_3.
- H+ + Nicotinamide + 5-Phospho-alpha-D-ribose 1-diphosphate → NMN + Diphosphate in the cytosol. NMN synthetase (EC 2.4.2.12), no gene assigned.
- H+ + Nicotinate + Alpha-D-Ribose 1-phosphate → Nicotinate D-ribonucleoside + Phosphate in the cytosol. Nucleotide phosphatase (EC 2.4.2.1), encoded by k79_39_3.

Genes: k79_74_1, k79_283_36, k79_113_95, k79_39_3